Organism: Mus musculus
Category: Metabolic

Summary
A triglyceride (TG, triacylglycerol, TAG, or triacylglyceride) is an ester derived from glycerol and three fatty acids. Triglycerides are the main constituents of body fat in humans and other animals, as well as vegetable fat. They are also present in the blood to enable the bidirectional transference of adipose fat and blood glucose from the liver, and are a major component of human skin oils (Wikipedia). De novo biosynthesis of triglycerides is also known as the phosphatidic acid pathway, and it is mainly associated with the liver and adipose tissue. All membrane-localized enzymes are coloured dark green in the image. First, dihydroxyacetone phosphate (or glycerone phosphate) from glycolysis is used by the cytosolic enzyme glycerol-3-phosphate dehydrogenase [NAD(+)] to synthesize sn-glycerol 3-phosphate. Second, the mitochondrial outer membrane enzyme glycerol-3-phosphate acyltransferase esterifies an acyl-group to the sn-1 position of sn-glycerol 3-phosphate to form 1-acyl-sn-glycerol 3-phosphate (lysophosphatidic acid or LPA). The next three steps are localized to the endoplasmic reticulum membrane. The enzyme 1-acyl-sn-glycerol-3-phosphate acyltransferase converts LPA into phosphatidic acid (1,2-diacyl-sn-glycerol 3-phosphate) by esterifying an acyl-group to the sn-2 position of the glycerol backbone. Next, magnesium-dependent phosphatidate phosphatase catalyzes the conversion of phosphatidic acid into diacylglycerol. Last, the enzyme diacylglycerol O-acyltransferase synthesizes triacylglycerol from diacylglycerol and a fatty acyl-CoA.

Reactions and transport
1. NADH + Dihydroxyacetone phosphate + Hydrogen Ion => NAD + Glycerol 3-phosphate; enzyme: Glycerol-3-phosphate dehydrogenase [NAD(+)], cytoplasmic (Gpd1)
2. Glycerol 3-phosphate + cis-Vaccenoyl-CoA => Coenzyme A + LPA(18:1(11Z)/0:0); enzyme: Glycerol-3-phosphate acyltransferase 1, mitochondrial (Gpam)
3. Transport: LPA(18:1(11Z)/0:0) [Mitochondrial Outer Membrane] => LPA(18:1(11Z)/0:0) [Endoplasmic Reticulum Membrane]
4. LPA(18:1(11Z)/0:0) + cis-Vaccenoyl-CoA => Coenzyme A + PA(18:1(11Z)/18:1(11Z)); enzyme: 1-acyl-sn-glycerol-3-phosphate acyltransferase beta (Agpat2)
5. Water + PA(18:1(11Z)/18:1(11Z)) => Phosphate + DG(18:1(11Z)/18:1(11Z)/0:0); enzyme: Phosphatidate phosphatase LPIN1 (Lpin1)
6. Adrenoyl-CoA + DG(18:1(11Z)/18:1(11Z)/0:0) => Coenzyme A + TG(18:1(11Z)/18:1(11Z)/22:4(7Z,10Z,13Z,16Z)); enzyme: Diacylglycerol O-acyltransferase 1 (Dgat1)

Linked pathways
Glycolysis via Dihydroxyacetone phosphate

Proteins
Diacylglycerol O-acyltransferase 1 (Dgat1, Q9Z2A7); Glycerol-3-phosphate acyltransferase 1, mitochondrial (Gpam, Q61586); Phosphatidate phosphatase LPIN1 (Lpin1, Q91ZP3); 1-acyl-sn-glycerol-3-phosphate acyltransferase beta (Agpat2, Q8K3K7); Glycerol-3-phosphate dehydrogenase [NAD(+)], cytoplasmic (Gpd1, P13707)

Metabolites
Adrenoyl-CoA; Coenzyme A; DG(18:1(11Z)/18:1(11Z)/0:0); Dihydroxyacetone phosphate; Glycerol 3-phosphate; Hydrogen Ion; LPA(18:1(11Z)/0:0); NAD; NADH; PA(18:1(11Z)/18:1(11Z)); Phosphate; TG(18:1(11Z)/18:1(11Z)/22:4(7Z,10Z,13Z,16Z)); Water; cis-Vaccenoyl-CoA

Pathway: De Novo Triacylglycerol Biosynthesis TG(18:1(11Z)/18:1(11Z)/22:4(7Z,10Z,13Z,16Z)) (SMP0066114, PW067124)